Zeatin biosynthesis in Bacillus atrophaeus Detrick 1
Subsystem of AGORA2 Bacillus atrophaeus Detrick 1, a genome-scale metabolic model of Bacillus atrophaeus Detrick 1, version 2.01. It holds 3 reactions and 3 genes.

reaction | equation | compartment | EC | gene rule | PMID
2IPDPIPT: 2-Isopentenyl-diphosphate:ATP delta2-isopentenyltransferase | ATP + Dimethylallyl diphosphate + proton <=> Isopentenyladenosine-5-triphosphate + Diphosphate | cytosol | - | BATRDET1_RS19230 or WP_003328546.1 | -
IPDPIPT: 2-Isopentenyl-diphosphate:ADP delta2-isopentenyltransferase | ADP + Dimethylallyl diphosphate + proton <=> Isopnetenyladenosine-5-diphosphate + Diphosphate | cytosol | - | BATRDET1_RS19230 or WP_003328546.1 | -
THZT: Thiazole tautomerase (TenI) | 2-[(2R,5Z)-2-Carboxy-4-methylthiazol-5(2H)-ylidene]ethyl phosphate <=> 4-Methyl-5-[2-(phosphonooxy)ethyl]-1,3-thiazole-2-carboxylate | cytosol | - | 720556.3.1153_3.peg | -